A KEGG organism pathway
Organism: Colwellia sp. PAMC 20917 (Prokaryotes > Bacteria > other Gammaproteobacteria > Colwellia)
The steps and any description are KEGG's general ones. This genome's genes are matched to them by orthology.

## Reactions
D-Glucose 1-phosphate => dTDP-glucose. dTTP + D-Glucose 1-phosphate <=> Diphosphate + dTDP-glucose (R02328, EC 2.7.7.24). Catalysed by glucose-1-phosphate thymidylyltransferase: A3Q34_06070.
dTDP-glucose => dTDP-4-oxo-6-deoxy-D-glucose. dTDP-glucose <=> dTDP-4-oxo-6-deoxy-D-glucose + H2O (R06513, EC 4.2.1.46). Catalysed by dTDP-glucose 4,6-dehydratase: A3Q34_06045.

## Compounds on the reference map, across all species
D-Glucose 1-phosphate; dTDP-glucose; dTDP-4-amino-4,6-dideoxy-D-glucose; Acarbose; dTDP-4-oxo-6-deoxy-D-glucose; Validamycin A; 2-epi-5-epi-Valiolone; 2-epi-5-epi-Valiolone 7-phosphate; 5-epi-Valiolone 7-phosphate; 5-epi-Valiolone; 2-Keto-5-epi-valiolone; Valienone; Valienone 7-phosphate; Salbostatin; Cetoniacytone A; Validoxylamine A; alpha-D-Sedoheptulopyranose 7-phosphate; Acarbose 7IV-phosphate; 5-epi-Valiolol 7-phosphate; 1-epi-Valienol 7-phosphate; 1,7-Diphospho-1-epi-valienol; NDP-1-epi-valienol 7-phosphate; dTDP-acarviose-7-phosphate; 1-epi-Valienol 1-phosphate; NDP-1-epi-valienol; Salbostatin 6'-phosphate; Validamine 7-phosphate; Validone 7-phosphate; Validoxylamine A 7'-phosphate; 2-Amino-5-epi-valiolone; 2-Aminovalienone; Cetoniacytone B; Validamycin B; Valienol 1-phosphate; GDP-valienol; Valienol 7-phosphate

This pathway is Acarbose and validamycin biosynthesis - Colwellia sp. PAMC 20917.
KEGG pathway coz00525
Class: Metabolism > Biosynthesis of other secondary metabolites

## Related pathways
Pentose phosphate pathway; Amino sugar and nucleotide sugar metabolism
